# Mycolic acid biosynthesis - Actinoalloteichus sp. AHMU CJ021
KEGG pathway acta00074
Organism: Actinoalloteichus sp. AHMU CJ021 (Prokaryotes > Bacteria > Actinomycetota > Actinoalloteichus)
Projected from a reference pathway through KEGG orthologs, so not all of it need apply to this organism.
Only part of this genome's gene assignments is listed here.
Class: Metabolism > Lipid metabolism

## Reactions
* Acetyl-CoA => Malonyl-CoA. ATP + Acetyl-CoA + HCO3- <=> ADP + Orthophosphate + Malonyl-CoA (R00742, EC 6.4.1.2). Catalysed by acetyl-CoA/propionyl-CoA/long-chain acyl-CoA carboxylase, biotin carboxylase, biotin carboxyl carrier protein: C1701_14455; acetyl-CoA/propionyl-CoA carboxylase carboxyl transferase subunit: C1701_06055.
* Malonyl-CoA + Acyl-carrier protein => Malonyl-[acyl-carrier protein]. Malonyl-CoA + Acyl-carrier protein <=> CoA + Malonyl-[acyl-carrier protein] (R01626, EC 2.3.1.39). Catalysed by [acyl-carrier-protein] S-malonyltransferase: C1701_01495, C1701_06035.
* Very-long-chain acyl-CoA => Very-long-chain alpha-carboxyacyl-CoA. ATP + Very-long-chain acyl-CoA + HCO3- <=> ADP + Orthophosphate + Very-long-chain alpha-carboxyacyl-CoA (R13256, EC 6.4.1.-). Catalysed by acetyl-CoA/propionyl-CoA/long-chain acyl-CoA carboxylase, biotin carboxylase, biotin carboxyl carrier protein: C1701_14455; propionyl-CoA/long-chain acyl-CoA carboxylase carboxyl transferase subunit: C1701_14480; acyl-CoA carboxylase epsilon subunit: C1701_14475.
